Novobiocin biosynthesis - Methylobacterium sp. NI91
KEGG pathway meni00401
Organism: Methylobacterium sp. NI91 (Prokaryotes > Bacteria > Alphaproteobacteria > Methylobacterium)
Derived from the reference map by orthology, which does not show that the pathway is active here.
Class: Metabolism > Biosynthesis of other secondary metabolites

## Reactions
* L-Tyrosine <=> 3-(4-Hydroxyphenyl)pyruvate. L-Tyrosine + 2-Oxoglutarate <=> 3-(4-Hydroxyphenyl)pyruvate + L-Glutamate (R00734, EC 2.6.1.1, 2.6.1.9). Catalysed by aspartate aminotransferase: GU700_09250; histidinol-phosphate aminotransferase: GU700_07640.
* Prephenate => 3-(4-Hydroxyphenyl)pyruvate. Prephenate + NAD+ <=> 3-(4-Hydroxyphenyl)pyruvate + CO2 + NADH + H+ (R01728, EC 1.3.1.12). Catalysed by cyclohexadieny/prephenate dehydrogenase: GU700_07645.
